One subsystem of TRUNC_100 (petemeng/metagenomics-best-practices), a genome-scale metabolic model of an organism or community that the file does not name: 37 reactions and 1 gene.

reaction | equation | compartment | EC | gene rule | PMID
ATP:D-glucose 6-phosphotransferase | ATP + D-Glucose => H+ + ADP + D-glucose-6-phosphate | cytosol | 2.7.1.1, 2.7.1.2 | TRUNC_100__k141_12914_18 | -
ITP:D-glucose 6-phosphotransferase | D-Glucose + ITP => H+ + D-glucose-6-phosphate + IDP | cytosol | 2.7.1.1, 2.7.1.2 | TRUNC_100__k141_12914_18 | -
ATP:D-fructose 6-phosphotransferase | ATP + D-Fructose => H+ + ADP + D-fructose-6-phosphate | cytosol | 2.7.1.1, 2.7.1.2 | TRUNC_100__k141_12914_18 | -
ITP:D-fructose 6-phosphotransferase | ITP + D-Fructose => H+ + IDP + D-fructose-6-phosphate | cytosol | 2.7.1.1, 2.7.1.2 | TRUNC_100__k141_12914_18 | -
dATP:D-glucose 6-phosphotransferase | D-Glucose + dATP => H+ + D-glucose-6-phosphate + dADP | cytosol | 2.7.1.1, 2.7.1.2 | TRUNC_100__k141_12914_18 | -
dATP:D-fructose 6-phosphotransferase | D-Fructose + dATP => H+ + D-fructose-6-phosphate + dADP | cytosol | 2.7.1.1, 2.7.1.2 | TRUNC_100__k141_12914_18 | -
ATP:D-mannose 6-phosphotransferase | ATP + D-Mannose => H+ + ADP + D-mannose-6-phosphate | cytosol | 2.7.1.1, 2.7.1.2 | TRUNC_100__k141_12914_18 | -
ITP:D-mannose 6-phosphotransferase | ITP + D-Mannose => H+ + IDP + D-mannose-6-phosphate | cytosol | 2.7.1.1, 2.7.1.2 | TRUNC_100__k141_12914_18 | -
dATP:D-mannose 6-phosphotransferase | dATP + D-Mannose => H+ + D-mannose-6-phosphate + dADP | cytosol | 2.7.1.1, 2.7.1.2 | TRUNC_100__k141_12914_18 | -
ATP:beta-D-glucose 6-phosphotransferase | ATP + beta-D-Glucose => H+ + ADP + beta-D-Glucose 6-phosphate | cytosol | 2.7.1.1, 2.7.1.2 | TRUNC_100__k141_12914_18 | -
ATP:D-glucosamine 6-phosphotransferase | ATP + GLUM => H+ + ADP + D-Glucosamine phosphate | cytosol | 2.7.1.1, 2.7.1.2 | TRUNC_100__k141_12914_18 | -
ITP:D-glucosamine 6-phosphotransferase | ITP + GLUM => H+ + IDP + D-Glucosamine phosphate | cytosol | 2.7.1.1, 2.7.1.2 | TRUNC_100__k141_12914_18 | -
dATP:D-glucosamine 6-phosphotransferase | dATP + GLUM => H+ + D-Glucosamine phosphate + dADP | cytosol | 2.7.1.1, 2.7.1.2 | TRUNC_100__k141_12914_18 | -
ATP:D-hexose 6-phosphotransferase | ATP + D-Hexose => ADP + D-Hexose 6-phosphate | cytosol | 2.7.1.1, 2.7.1.2 | TRUNC_100__k141_12914_18 | -
ITP:D-hexose 6-phosphotransferase | ITP + D-Hexose => IDP + D-Hexose 6-phosphate | cytosol | 2.7.1.1, 2.7.1.2 | TRUNC_100__k141_12914_18 | -
dATP:D-hexose 6-phosphotransferase | dATP + D-Hexose => dADP + D-Hexose 6-phosphate | cytosol | 2.7.1.1, 2.7.1.2 | TRUNC_100__k141_12914_18 | -
ATP:D-hexose 6-phosphotransferase | ATP + Sorbitol => H+ + ADP + Sorbitol 6-phosphate | cytosol | 2.7.1.1, 2.7.1.2 | TRUNC_100__k141_12914_18 | -
ITP:D-hexose 6-phosphotransferase | ITP + Sorbitol => H+ + IDP + Sorbitol 6-phosphate | cytosol | 2.7.1.1, 2.7.1.2 | TRUNC_100__k141_12914_18 | -
dATP:D-hexose 6-phosphotransferase | dATP + Sorbitol => H+ + dADP + Sorbitol 6-phosphate | cytosol | 2.7.1.1, 2.7.1.2 | TRUNC_100__k141_12914_18 | -
ITP:D-glucose 6-phosphotransferase | ITP + ALPHA-D-GLUCOSE => H+ + IDP + 6-O-phosphonato-alpha-D-glucopyranose | cytosol | 2.7.1.1, 2.7.1.2 | TRUNC_100__k141_12914_18 | -
ITP:D-glucose 6-phosphotransferase | ITP + beta-D-Glucose => H+ + IDP + beta-D-Glucose 6-phosphate | cytosol | 2.7.1.1, 2.7.1.2 | TRUNC_100__k141_12914_18 | -
ATP:D-fructose 6-phosphotransferase | ATP + D-Fructose => H+ + ADP + 6-O-phosphonato-beta-D-fructofuranose | cytosol | 2.7.1.1, 2.7.1.2 | TRUNC_100__k141_12914_18 | -
ITP:D-fructose 6-phosphotransferase | ITP + D-Fructose => H+ + IDP + 6-O-phosphonato-beta-D-fructofuranose | cytosol | 2.7.1.1, 2.7.1.2 | TRUNC_100__k141_12914_18 | -
dATP:D-glucose 6-phosphotransferase | dATP + ALPHA-D-GLUCOSE => H+ + dADP + 6-O-phosphonato-alpha-D-glucopyranose | cytosol | 2.7.1.1, 2.7.1.2 | TRUNC_100__k141_12914_18 | -
dATP:D-glucose 6-phosphotransferase | dATP + beta-D-Glucose => H+ + dADP + beta-D-Glucose 6-phosphate | cytosol | 2.7.1.1, 2.7.1.2 | TRUNC_100__k141_12914_18 | -
dATP:D-fructose 6-phosphotransferase | D-Fructose + dATP => H+ + dADP + 6-O-phosphonato-beta-D-fructofuranose | cytosol | 2.7.1.1, 2.7.1.2 | TRUNC_100__k141_12914_18 | -
ATP:D-mannose 6-phosphotransferase | ATP + ALPHA-D-MANNOSE => H+ + ADP + D-mannose-6-phosphate | cytosol | 2.7.1.1, 2.7.1.2 | TRUNC_100__k141_12914_18 | -
ATP:D-mannose 6-phosphotransferase | ATP + beta-D-Mannose => H+ + ADP + D-mannose-6-phosphate | cytosol | 2.7.1.1, 2.7.1.2 | TRUNC_100__k141_12914_18 | -
ITP:D-mannose 6-phosphotransferase | ITP + ALPHA-D-MANNOSE => H+ + IDP + D-mannose-6-phosphate | cytosol | 2.7.1.1, 2.7.1.2 | TRUNC_100__k141_12914_18 | -
ITP:D-mannose 6-phosphotransferase | ITP + beta-D-Mannose => H+ + IDP + D-mannose-6-phosphate | cytosol | 2.7.1.1, 2.7.1.2 | TRUNC_100__k141_12914_18 | -
dATP:D-mannose 6-phosphotransferase | dATP + ALPHA-D-MANNOSE => H+ + D-mannose-6-phosphate + dADP | cytosol | 2.7.1.1, 2.7.1.2 | TRUNC_100__k141_12914_18 | -
dATP:D-mannose 6-phosphotransferase | dATP + beta-D-Mannose => H+ + D-mannose-6-phosphate + dADP | cytosol | 2.7.1.1, 2.7.1.2 | TRUNC_100__k141_12914_18 | -
ATP:alpha-D-glucose 6-phosphotransferase | ATP + ALPHA-D-GLUCOSE => H+ + ADP + 6-O-phosphonato-alpha-D-glucopyranose | cytosol | 2.7.1.1, 2.7.1.2 | TRUNC_100__k141_12914_18 | -
ATP:D-glucosamine 6-phosphotransferase | ATP + beta-D-Glucosamine => H+ + ADP + D-Glucosamine phosphate | cytosol | 2.7.1.1, 2.7.1.2 | TRUNC_100__k141_12914_18 | -
ITP:D-glucosamine 6-phosphotransferase | ITP + beta-D-Glucosamine => H+ + IDP + D-Glucosamine phosphate | cytosol | 2.7.1.1, 2.7.1.2 | TRUNC_100__k141_12914_18 | -
dATP:D-glucosamine 6-phosphotransferase | dATP + beta-D-Glucosamine => H+ + D-Glucosamine phosphate + dADP | cytosol | 2.7.1.1, 2.7.1.2 | TRUNC_100__k141_12914_18 | -
ATP:D-fructose 6-phosphotransferase | ATP + FRUCTOSE => H+ + ADP + 6-O-phosphonato-beta-D-fructofuranose | cytosol | 2.7.1.1, 2.7.1.2 | TRUNC_100__k141_12914_18 | -

Subsystem: trehalose degradation II (cytosolic)